Merged_Matrix_Aarash_Sampling (opencobra/cobratoolbox): Reactions with no subsystem (part 98 of 165)
Organism: Escherichia coli str. K-12 substr. MG1655
21493 reactions and 207 genes.

reaction | equation | compartment | EC | gene rule | PMID
tl_ini_b3887_8_rib | b3887_mRNA_1 + 8 fmet_tRNA_met + 8 H2O + 8 rib_30_ini + 8 rib_50 → 8 IF1_inact + 8 IF2-GDP + 8 IF3_inact + 8 H+ + 8 Phosphate + rib_ini_b3887_8 | several | - | - | -
b3888_mRNA_CONV | b3888_mRNA → b3888_mRNA_1 | several | - | - | -
tl_ini_b3888_19_rib | b3888_mRNA_1 + 19 fmet_tRNA_met + 19 H2O + 19 rib_30_ini + 19 rib_50 → 19 IF1_inact + 19 IF2-GDP + 19 IF3_inact + 19 H+ + 19 Phosphate + rib_ini_b3888_19 | several | - | - | -
tl_ini_b3888_1_rib | b3888_mRNA_1 + fmet_tRNA_met + H2O + rib_30_ini + rib_50 → IF1_inact + IF2-GDP + IF3_inact + H+ + Phosphate + rib_ini_b3888_1 | several | - | - | -
tl_ini_b3888_9_rib | b3888_mRNA_1 + 9 fmet_tRNA_met + 9 H2O + 9 rib_30_ini + 9 rib_50 → 9 IF1_inact + 9 IF2-GDP + 9 IF3_inact + 9 H+ + 9 Phosphate + rib_ini_b3888_9 | several | - | - | -
TU0-14216_cleavage_cplx | RNase_III_dim + TU0-14216_mRNA ⇌ TU0-14216_mRNA_cleav_cplx | several | - | - | -
TU0-14216_cleavage | TU0-14216_mRNA_cleav_cplx + 16 H2O → RNase_III_dim_inact + 6 AMP C10H12N5O7P + b4372_mRNA + b4373_mRNA + b4374_mRNA + CMP C9H12N3O8P + 4 GMP C10H12N5O8P + 16 H+ + 3 UMP C9H11N2O9P | several | - | - | -
b4372_mRNA_CONV | b4372_mRNA → b4372_mRNA_1 | several | - | - | -
tl_ini_b4372_1_rib | b4372_mRNA_1 + fmet_tRNA_met + H2O + rib_30_ini + rib_50 → IF1_inact + IF2-GDP + IF3_inact + H+ + Phosphate + rib_ini_b4372_1 | several | - | - | -
tl_ini_b4372_4_rib | b4372_mRNA_1 + 4 fmet_tRNA_met + 4 H2O + 4 rib_30_ini + 4 rib_50 → 4 IF1_inact + 4 IF2-GDP + 4 IF3_inact + 4 H+ + 4 Phosphate + rib_ini_b4372_4 | several | - | - | -
tl_ini_b4372_8_rib | b4372_mRNA_1 + 8 fmet_tRNA_met + 8 H2O + 8 rib_30_ini + 8 rib_50 → 8 IF1_inact + 8 IF2-GDP + 8 IF3_inact + 8 H+ + 8 Phosphate + rib_ini_b4372_8 | several | - | - | -
b4373_mRNA_CONV | b4373_mRNA → b4373_mRNA_1 | several | - | - | -
tl_ini_b4373_1_rib | b4373_mRNA_1 + fmet_tRNA_met + H2O + rib_30_ini + rib_50 → IF1_inact + IF2-GDP + IF3_inact + H+ + Phosphate + rib_ini_b4373_1 | several | - | - | -
tl_ini_b4373_4_rib | b4373_mRNA_1 + 4 fmet_tRNA_met + 4 H2O + 4 rib_30_ini + 4 rib_50 → 4 IF1_inact + 4 IF2-GDP + 4 IF3_inact + 4 H+ + 4 Phosphate + rib_ini_b4373_4 | several | - | - | -
tl_ini_b4373_8_rib | b4373_mRNA_1 + 8 fmet_tRNA_met + 8 H2O + 8 rib_30_ini + 8 rib_50 → 8 IF1_inact + 8 IF2-GDP + 8 IF3_inact + 8 H+ + 8 Phosphate + rib_ini_b4373_8 | several | - | - | -
b4374_mRNA_CONV | b4374_mRNA → b4374_mRNA_1 | several | - | - | -
tl_ini_b4374_13_rib | b4374_mRNA_1 + 13 fmet_tRNA_met + 13 H2O + 13 rib_30_ini + 13 rib_50 → 13 IF1_inact + 13 IF2-GDP + 13 IF3_inact + 13 H+ + 13 Phosphate + rib_ini_b4374_13 | several | - | - | -
tl_ini_b4374_1_rib | b4374_mRNA_1 + fmet_tRNA_met + H2O + rib_30_ini + rib_50 → IF1_inact + IF2-GDP + IF3_inact + H+ + Phosphate + rib_ini_b4374_1 | several | - | - | -
tl_ini_b4374_6_rib | b4374_mRNA_1 + 6 fmet_tRNA_met + 6 H2O + 6 rib_30_ini + 6 rib_50 → 6 IF1_inact + 6 IF2-GDP + 6 IF3_inact + 6 H+ + 6 Phosphate + rib_ini_b4374_6 | several | - | - | -
TU0-1881_cleavage_cplx | RNase_III_dim + TU0-1881_mRNA ⇌ TU0-1881_mRNA_cleav_cplx | several | - | - | -
TU0-1881_cleavage | TU0-1881_mRNA_cleav_cplx + 157 H2O → RNase_III_dim_inact + 45 AMP C10H12N5O7P + b2528_mRNA + b2529_mRNA + b2530_mRNA + b2531_mRNA + 26 CMP C9H12N3O8P + 41 GMP C10H12N5O8P + 157 H+ + 42 UMP C9H11N2O9P | several | - | - | -
b2528_mRNA_CONV | b2528_mRNA → b2528_mRNA_1 | several | - | - | -
tl_ini_b2528_1_rib | b2528_mRNA_1 + fmet_tRNA_met + H2O + rib_30_ini + rib_50 → IF1_inact + IF2-GDP + IF3_inact + H+ + Phosphate + rib_ini_b2528_1 | several | - | - | -
tl_ini_b2528_3_rib | b2528_mRNA_1 + 3 fmet_tRNA_met + 3 H2O + 3 rib_30_ini + 3 rib_50 → 3 IF1_inact + 3 IF2-GDP + 3 IF3_inact + 3 H+ + 3 Phosphate + rib_ini_b2528_3 | several | - | - | -
tl_ini_b2528_6_rib | b2528_mRNA_1 + 6 fmet_tRNA_met + 6 H2O + 6 rib_30_ini + 6 rib_50 → 6 IF1_inact + 6 IF2-GDP + 6 IF3_inact + 6 H+ + 6 Phosphate + rib_ini_b2528_6 | several | - | - | -
b2529_mRNA_CONV | b2529_mRNA → b2529_mRNA_1 | several | - | - | -
tl_ini_b2529_1_rib | b2529_mRNA_1 + fmet_tRNA_met + H2O + rib_30_ini + rib_50 → IF1_inact + IF2-GDP + IF3_inact + H+ + Phosphate + rib_ini_b2529_1 | several | - | - | -
tl_ini_b2529_3_rib | b2529_mRNA_1 + 3 fmet_tRNA_met + 3 H2O + 3 rib_30_ini + 3 rib_50 → 3 IF1_inact + 3 IF2-GDP + 3 IF3_inact + 3 H+ + 3 Phosphate + rib_ini_b2529_3 | several | - | - | -
tl_ini_b2529_7_rib | b2529_mRNA_1 + 7 fmet_tRNA_met + 7 H2O + 7 rib_30_ini + 7 rib_50 → 7 IF1_inact + 7 IF2-GDP + 7 IF3_inact + 7 H+ + 7 Phosphate + rib_ini_b2529_7 | several | - | - | -
b2530_mRNA_CONV | b2530_mRNA → b2530_mRNA_1 | several | - | - | -
tl_ini_b2530_11_rib | b2530_mRNA_1 + 11 fmet_tRNA_met + 11 H2O + 11 rib_30_ini + 11 rib_50 → 11 IF1_inact + 11 IF2-GDP + 11 IF3_inact + 11 H+ + 11 Phosphate + rib_ini_b2530_11 | several | - | - | -
tl_ini_b2530_1_rib | b2530_mRNA_1 + fmet_tRNA_met + H2O + rib_30_ini + rib_50 → IF1_inact + IF2-GDP + IF3_inact + H+ + Phosphate + rib_ini_b2530_1 | several | - | - | -
tl_ini_b2530_23_rib | b2530_mRNA_1 + 23 fmet_tRNA_met + 23 H2O + 23 rib_30_ini + 23 rib_50 → 23 IF1_inact + 23 IF2-GDP + 23 IF3_inact + 23 H+ + 23 Phosphate + rib_ini_b2530_23 | several | - | - | -
b2531_mRNA_CONV | b2531_mRNA → b2531_mRNA_1 | several | - | - | -
tl_ini_b2531_1_rib | b2531_mRNA_1 + fmet_tRNA_met + H2O + rib_30_ini + rib_50 → IF1_inact + IF2-GDP + IF3_inact + H+ + Phosphate + rib_ini_b2531_1 | several | - | - | -
tl_ini_b2531_4_rib | b2531_mRNA_1 + 4 fmet_tRNA_met + 4 H2O + 4 rib_30_ini + 4 rib_50 → 4 IF1_inact + 4 IF2-GDP + 4 IF3_inact + 4 H+ + 4 Phosphate + rib_ini_b2531_4 | several | - | - | -
tl_ini_b2531_9_rib | b2531_mRNA_1 + 9 fmet_tRNA_met + 9 H2O + 9 rib_30_ini + 9 rib_50 → 9 IF1_inact + 9 IF2-GDP + 9 IF3_inact + 9 H+ + 9 Phosphate + rib_ini_b2531_9 | several | - | - | -
TU0-1962_cleavage_cplx | RNase_III_dim + TU0-1962_mRNA ⇌ TU0-1962_mRNA_cleav_cplx | several | - | - | -
TU0-1962_cleavage | TU0-1962_mRNA_cleav_cplx + 394 H2O → RNase_III_dim_inact + 127 AMP C10H12N5O7P + b2975_mRNA + b2976_mRNA + b2977_mRNA + b2979_mRNA + b4467_mRNA + b4468_mRNA + 78 CMP C9H12N3O8P + 83 GMP C10H12N5O8P + 394 H+ + 101 UMP C9H11N2O9P | several | - | - | -
b2975_mRNA_CONV | b2975_mRNA → b2975_mRNA_1 | several | - | - | -
tl_ini_b2975_16_rib | b2975_mRNA_1 + 16 fmet_tRNA_met + 16 H2O + 16 rib_30_ini + 16 rib_50 → 16 IF1_inact + 16 IF2-GDP + 16 IF3_inact + 16 H+ + 16 Phosphate + rib_ini_b2975_16 | several | - | - | -
tl_ini_b2975_1_rib | b2975_mRNA_1 + fmet_tRNA_met + H2O + rib_30_ini + rib_50 → IF1_inact + IF2-GDP + IF3_inact + H+ + Phosphate + rib_ini_b2975_1 | several | - | - | -
tl_ini_b2975_32_rib | b2975_mRNA_1 + 32 fmet_tRNA_met + 32 H2O + 32 rib_30_ini + 32 rib_50 → 32 IF1_inact + 32 IF2-GDP + 32 IF3_inact + 32 H+ + 32 Phosphate + rib_ini_b2975_32 | several | - | - | -
b2976_mRNA_CONV | b2976_mRNA → b2976_mRNA_1 | several | - | - | -
tl_ini_b2976_1_rib | b2976_mRNA_1 + fmet_tRNA_met + H2O + rib_30_ini + rib_50 → IF1_inact + IF2-GDP + IF3_inact + H+ + Phosphate + rib_ini_b2976_1 | several | - | - | -
tl_ini_b2976_21_rib | b2976_mRNA_1 + 21 fmet_tRNA_met + 21 H2O + 21 rib_30_ini + 21 rib_50 → 21 IF1_inact + 21 IF2-GDP + 21 IF3_inact + 21 H+ + 21 Phosphate + rib_ini_b2976_21 | several | - | - | -
tl_ini_b2976_42_rib | b2976_mRNA_1 + 42 fmet_tRNA_met + 42 H2O + 42 rib_30_ini + 42 rib_50 → 42 IF1_inact + 42 IF2-GDP + 42 IF3_inact + 42 H+ + 42 Phosphate + rib_ini_b2976_42 | several | - | - | -
b2977_mRNA_CONV | b2977_mRNA → b2977_mRNA_1 | several | - | - | -
tl_ini_b2977_1_rib | b2977_mRNA_1 + fmet_tRNA_met + H2O + rib_30_ini + rib_50 → IF1_inact + IF2-GDP + IF3_inact + H+ + Phosphate + rib_ini_b2977_1 | several | - | - | -
tl_ini_b2977_3_rib | b2977_mRNA_1 + 3 fmet_tRNA_met + 3 H2O + 3 rib_30_ini + 3 rib_50 → 3 IF1_inact + 3 IF2-GDP + 3 IF3_inact + 3 H+ + 3 Phosphate + rib_ini_b2977_3 | several | - | - | -
tl_ini_b2977_7_rib | b2977_mRNA_1 + 7 fmet_tRNA_met + 7 H2O + 7 rib_30_ini + 7 rib_50 → 7 IF1_inact + 7 IF2-GDP + 7 IF3_inact + 7 H+ + 7 Phosphate + rib_ini_b2977_7 | several | - | - | -
b2979_mRNA_CONV | b2979_mRNA → b2979_mRNA_1 | several | - | - | -
tl_ini_b2979_14_rib | b2979_mRNA_1 + 14 fmet_tRNA_met + 14 H2O + 14 rib_30_ini + 14 rib_50 → 14 IF1_inact + 14 IF2-GDP + 14 IF3_inact + 14 H+ + 14 Phosphate + rib_ini_b2979_14 | several | - | - | -
tl_ini_b2979_1_rib | b2979_mRNA_1 + fmet_tRNA_met + H2O + rib_30_ini + rib_50 → IF1_inact + IF2-GDP + IF3_inact + H+ + Phosphate + rib_ini_b2979_1 | several | - | - | -
tl_ini_b2979_29_rib | b2979_mRNA_1 + 29 fmet_tRNA_met + 29 H2O + 29 rib_30_ini + 29 rib_50 → 29 IF1_inact + 29 IF2-GDP + 29 IF3_inact + 29 H+ + 29 Phosphate + rib_ini_b2979_29 | several | - | - | -
b4467_mRNA_CONV | b4467_mRNA → b4467_mRNA_1 | several | - | - | -
tl_ini_b4467_11_rib | b4467_mRNA_1 + 11 fmet_tRNA_met + 11 H2O + 11 rib_30_ini + 11 rib_50 → 11 IF1_inact + 11 IF2-GDP + 11 IF3_inact + 11 H+ + 11 Phosphate + rib_ini_b4467_11 | several | - | - | -
tl_ini_b4467_1_rib | b4467_mRNA_1 + fmet_tRNA_met + H2O + rib_30_ini + rib_50 → IF1_inact + IF2-GDP + IF3_inact + H+ + Phosphate + rib_ini_b4467_1 | several | - | - | -
tl_ini_b4467_23_rib | b4467_mRNA_1 + 23 fmet_tRNA_met + 23 H2O + 23 rib_30_ini + 23 rib_50 → 23 IF1_inact + 23 IF2-GDP + 23 IF3_inact + 23 H+ + 23 Phosphate + rib_ini_b4467_23 | several | - | - | -
b4468_mRNA_CONV | b4468_mRNA → b4468_mRNA_1 | several | - | - | -
tl_ini_b4468_10_rib | b4468_mRNA_1 + 10 fmet_tRNA_met + 10 H2O + 10 rib_30_ini + 10 rib_50 → 10 IF1_inact + 10 IF2-GDP + 10 IF3_inact + 10 H+ + 10 Phosphate + rib_ini_b4468_10 | several | - | - | -
tl_ini_b4468_1_rib | b4468_mRNA_1 + fmet_tRNA_met + H2O + rib_30_ini + rib_50 → IF1_inact + IF2-GDP + IF3_inact + H+ + Phosphate + rib_ini_b4468_1 | several | - | - | -
tl_ini_b4468_20_rib | b4468_mRNA_1 + 20 fmet_tRNA_met + 20 H2O + 20 rib_30_ini + 20 rib_50 → 20 IF1_inact + 20 IF2-GDP + 20 IF3_inact + 20 H+ + 20 Phosphate + rib_ini_b4468_20 | several | - | - | -
TU0-1_cleavage_cplx | RNase_III_dim + TU0-1_mRNA ⇌ TU0-1_mRNA_cleav_cplx | several | - | - | -
TU0-1_cleavage | TU0-1_mRNA_cleav_cplx + 178 H2O → RNase_III_dim_inact + 56 AMP C10H12N5O7P + b1089_v2_mRNA + b1090_v1_mRNA + b1091_v2_mRNA + b1092_v3_mRNA + b1093_v4_mRNA + 39 CMP C9H12N3O8P + 49 GMP C10H12N5O8P + 178 H+ + 30 UMP C9H11N2O9P | several | - | - | -
b1089_v2_mRNA_CONV | b1089_v2_mRNA → b1089_mRNA_1 | several | - | - | -
tl_ini_b1089_1_rib | b1089_mRNA_1 + fmet_tRNA_met + H2O + rib_30_ini + rib_50 → IF1_inact + IF2-GDP + IF3_inact + H+ + Phosphate + rib_ini_b1089_1 | several | - | - | -
tl_ini_b1089_3_rib | b1089_mRNA_1 + 3 fmet_tRNA_met + 3 H2O + 3 rib_30_ini + 3 rib_50 → 3 IF1_inact + 3 IF2-GDP + 3 IF3_inact + 3 H+ + 3 Phosphate + rib_ini_b1089_3 | several | - | - | -
b1090_v1_mRNA_CONV | b1090_v1_mRNA → b1090_mRNA_1 | several | - | - | -
tl_ini_b1090_10_rib | b1090_mRNA_1 + 10 fmet_tRNA_met + 10 H2O + 10 rib_30_ini + 10 rib_50 → 10 IF1_inact + 10 IF2-GDP + 10 IF3_inact + 10 H+ + 10 Phosphate + rib_ini_b1090_10 | several | - | - | -
tl_ini_b1090_1_rib | b1090_mRNA_1 + fmet_tRNA_met + H2O + rib_30_ini + rib_50 → IF1_inact + IF2-GDP + IF3_inact + H+ + Phosphate + rib_ini_b1090_1 | several | - | - | -
tl_ini_b1090_20_rib | b1090_mRNA_1 + 20 fmet_tRNA_met + 20 H2O + 20 rib_30_ini + 20 rib_50 → 20 IF1_inact + 20 IF2-GDP + 20 IF3_inact + 20 H+ + 20 Phosphate + rib_ini_b1090_20 | several | - | - | -
b1091_v2_mRNA_CONV | b1091_v2_mRNA → b1091_mRNA_1 | several | - | - | -
tl_ini_b1091_18_rib | b1091_mRNA_1 + 18 fmet_tRNA_met + 18 H2O + 18 rib_30_ini + 18 rib_50 → 18 IF1_inact + 18 IF2-GDP + 18 IF3_inact + 18 H+ + 18 Phosphate + rib_ini_b1091_18 | several | - | - | -
tl_ini_b1091_1_rib | b1091_mRNA_1 + fmet_tRNA_met + H2O + rib_30_ini + rib_50 → IF1_inact + IF2-GDP + IF3_inact + H+ + Phosphate + rib_ini_b1091_1 | several | - | - | -
tl_ini_b1091_9_rib | b1091_mRNA_1 + 9 fmet_tRNA_met + 9 H2O + 9 rib_30_ini + 9 rib_50 → 9 IF1_inact + 9 IF2-GDP + 9 IF3_inact + 9 H+ + 9 Phosphate + rib_ini_b1091_9 | several | - | - | -
b1092_v3_mRNA_CONV | b1092_v3_mRNA → b1092_mRNA_1 | several | - | - | -
tl_ini_b1092_18_rib | b1092_mRNA_1 + 18 fmet_tRNA_met + 18 H2O + 18 rib_30_ini + 18 rib_50 → 18 IF1_inact + 18 IF2-GDP + 18 IF3_inact + 18 H+ + 18 Phosphate + rib_ini_b1092_18 | several | - | - | -
tl_ini_b1092_1_rib | b1092_mRNA_1 + fmet_tRNA_met + H2O + rib_30_ini + rib_50 → IF1_inact + IF2-GDP + IF3_inact + H+ + Phosphate + rib_ini_b1092_1 | several | - | - | -
tl_ini_b1092_9_rib | b1092_mRNA_1 + 9 fmet_tRNA_met + 9 H2O + 9 rib_30_ini + 9 rib_50 → 9 IF1_inact + 9 IF2-GDP + 9 IF3_inact + 9 H+ + 9 Phosphate + rib_ini_b1092_9 | several | - | - | -
b1093_v4_mRNA_CONV | b1093_v4_mRNA → b1093_mRNA_1 | several | - | - | -
tl_ini_b1093_14_rib | b1093_mRNA_1 + 14 fmet_tRNA_met + 14 H2O + 14 rib_30_ini + 14 rib_50 → 14 IF1_inact + 14 IF2-GDP + 14 IF3_inact + 14 H+ + 14 Phosphate + rib_ini_b1093_14 | several | - | - | -
tl_ini_b1093_1_rib | b1093_mRNA_1 + fmet_tRNA_met + H2O + rib_30_ini + rib_50 → IF1_inact + IF2-GDP + IF3_inact + H+ + Phosphate + rib_ini_b1093_1 | several | - | - | -
tl_ini_b1093_7_rib | b1093_mRNA_1 + 7 fmet_tRNA_met + 7 H2O + 7 rib_30_ini + 7 rib_50 → 7 IF1_inact + 7 IF2-GDP + 7 IF3_inact + 7 H+ + 7 Phosphate + rib_ini_b1093_7 | several | - | - | -
TU0-2101_cleavage_cplx | RNase_III_dim + TU0-2101_mRNA ⇌ TU0-2101_mRNA_cleav_cplx | several | - | - | -
TU0-2101_cleavage | TU0-2101_mRNA_cleav_cplx + 150 H2O → RNase_III_dim_inact + 33 AMP C10H12N5O7P + b0850_mRNA + b0851_mRNA + b0852_v1_mRNA + b0853_v1_mRNA + 31 CMP C9H12N3O8P + 39 GMP C10H12N5O8P + 150 H+ + 44 UMP C9H11N2O9P | several | - | - | -
b0850_mRNA_CONV | b0850_mRNA → b0850_mRNA_1 | several | - | - | -
tl_ini_b0850_1_rib | b0850_mRNA_1 + fmet_tRNA_met + H2O + rib_30_ini + rib_50 → IF1_inact + IF2-GDP + IF3_inact + H+ + Phosphate + rib_ini_b0850_1 | several | - | - | -
tl_ini_b0850_2_rib | b0850_mRNA_1 + 2 fmet_tRNA_met + 2 H2O + 2 rib_30_ini + 2 rib_50 → 2 IF1_inact + 2 IF2-GDP + 2 IF3_inact + 2 H+ + 2 Phosphate + rib_ini_b0850_2 | several | - | - | -
tl_ini_b0850_5_rib | b0850_mRNA_1 + 5 fmet_tRNA_met + 5 H2O + 5 rib_30_ini + 5 rib_50 → 5 IF1_inact + 5 IF2-GDP + 5 IF3_inact + 5 H+ + 5 Phosphate + rib_ini_b0850_5 | several | - | - | -
b0851_mRNA_CONV | b0851_mRNA → b0851_mRNA_1 | several | - | - | -
tl_ini_b0851_14_rib | b0851_mRNA_1 + 14 fmet_tRNA_met + 14 H2O + 14 rib_30_ini + 14 rib_50 → 14 IF1_inact + 14 IF2-GDP + 14 IF3_inact + 14 H+ + 14 Phosphate + rib_ini_b0851_14 | several | - | - | -
tl_ini_b0851_1_rib | b0851_mRNA_1 + fmet_tRNA_met + H2O + rib_30_ini + rib_50 → IF1_inact + IF2-GDP + IF3_inact + H+ + Phosphate + rib_ini_b0851_1 | several | - | - | -
tl_ini_b0851_7_rib | b0851_mRNA_1 + 7 fmet_tRNA_met + 7 H2O + 7 rib_30_ini + 7 rib_50 → 7 IF1_inact + 7 IF2-GDP + 7 IF3_inact + 7 H+ + 7 Phosphate + rib_ini_b0851_7 | several | - | - | -
b0852_v1_mRNA_CONV | b0852_v1_mRNA → b0852_mRNA_1 | several | - | - | -
tl_ini_b0852_17_rib | b0852_mRNA_1 + 17 fmet_tRNA_met + 17 H2O + 17 rib_30_ini + 17 rib_50 → 17 IF1_inact + 17 IF2-GDP + 17 IF3_inact + 17 H+ + 17 Phosphate + rib_ini_b0852_17 | several | - | - | -
tl_ini_b0852_1_rib | b0852_mRNA_1 + fmet_tRNA_met + H2O + rib_30_ini + rib_50 → IF1_inact + IF2-GDP + IF3_inact + H+ + Phosphate + rib_ini_b0852_1 | several | - | - | -
tl_ini_b0852_8_rib | b0852_mRNA_1 + 8 fmet_tRNA_met + 8 H2O + 8 rib_30_ini + 8 rib_50 → 8 IF1_inact + 8 IF2-GDP + 8 IF3_inact + 8 H+ + 8 Phosphate + rib_ini_b0852_8 | several | - | - | -
b0853_v1_mRNA_CONV | b0853_v1_mRNA → b0853_mRNA_1 | several | - | - | -
tl_ini_b0853_1_rib | b0853_mRNA_1 + fmet_tRNA_met + H2O + rib_30_ini + rib_50 → IF1_inact + IF2-GDP + IF3_inact + H+ + Phosphate + rib_ini_b0853_1 | several | - | - | -
tl_ini_b0853_4_rib | b0853_mRNA_1 + 4 fmet_tRNA_met + 4 H2O + 4 rib_30_ini + 4 rib_50 → 4 IF1_inact + 4 IF2-GDP + 4 IF3_inact + 4 H+ + 4 Phosphate + rib_ini_b0853_4 | several | - | - | -
tl_ini_b0853_9_rib | b0853_mRNA_1 + 9 fmet_tRNA_met + 9 H2O + 9 rib_30_ini + 9 rib_50 → 9 IF1_inact + 9 IF2-GDP + 9 IF3_inact + 9 H+ + 9 Phosphate + rib_ini_b0853_9 | several | - | - | -
TU0-2121_cleavage_cplx | RNase_III_dim + TU0-2121_mRNA ⇌ TU0-2121_mRNA_cleav_cplx | several | - | - | -
TU0-2121_cleavage | TU0-2121_mRNA_cleav_cplx + 88 H2O → RNase_III_dim_inact + 19 AMP C10H12N5O7P + b0852_mRNA + b0853_mRNA + 17 CMP C9H12N3O8P + 19 GMP C10H12N5O8P + 88 H+ + 32 UMP C9H11N2O9P | several | - | - | -
b0852_mRNA_CONV | b0852_mRNA → b0852_mRNA_1 | several | - | - | -
b0853_mRNA_CONV | b0853_mRNA → b0853_mRNA_1 | several | - | - | -
b0014_v2_mRNA_CONV | b0014_v2_mRNA → b0014_mRNA_1 | several | - | - | -
b0015_v2_mRNA_CONV | b0015_v2_mRNA → b0015_mRNA_1 | several | - | - | -
tscr_ini_TU00411 | RNAP_32 + TU00411_DNA_act + 8 ATP C10H12N5O13P3 + CTP C9H12N3O14P3 + 4 GTP C10H12N5O14P3 + 3 UTP C9H11N2O15P3 → RpoH_mono_inact + 15 Diphosphate + transcr_ini_TU00411_cplx | several | - | - | -
tscr_elo_TU00411_ini_rho_dep | GreA_mono + GreB_mono + Mfd_mono + NusA_mono + NusG_mono + Rho_hexa + RpoZ_mono + transcr_ini_TU00411_cplx ⇌ transcr_elo_TU00411_cplx | several | - | - | -
tscr_elo_term_TU00411_rho_dep | 161 ATP C10H12N5O13P3 + 120 CTP C9H12N3O14P3 + 174 GTP C10H12N5O14P3 + 3 H2O + transcr_elo_TU00411_cplx + 126 UTP C9H11N2O15P3 → GreA_mono_inact + GreB_mono_inact + Mfd_mono_inact + NusA_mono_inact + NusG_mono_inact + Rho_hexa_inact + RpoZ_mono_inact + TU00411_DNA_neu + 3 ADP C10H12N5O10P2 + b2614_mRNA + 3 H+ + hRNAP_inact + 3 Phosphate + 578 Diphosphate | several | - | - | -
TU00411_DNA_act_bind | TU00411_DNA_neu → TU00411_DNA_act | several | - | - | -
b2614_mRNA_CONV | b2614_mRNA → b2614_mRNA_1 | several | - | - | -
tl_ini_b2614_11_rib | b2614_mRNA_1 + 11 fmet_tRNA_met + 11 H2O + 11 rib_30_ini + 11 rib_50 → 11 IF1_inact + 11 IF2-GDP + 11 IF3_inact + 11 H+ + 11 Phosphate + rib_ini_b2614_11 | several | - | - | -
tl_ini_b2614_1_rib | b2614_mRNA_1 + fmet_tRNA_met + H2O + rib_30_ini + rib_50 → IF1_inact + IF2-GDP + IF3_inact + H+ + Phosphate + rib_ini_b2614_1 | several | - | - | -
tl_ini_b2614_5_rib | b2614_mRNA_1 + 5 fmet_tRNA_met + 5 H2O + 5 rib_30_ini + 5 rib_50 → 5 IF1_inact + 5 IF2-GDP + 5 IF3_inact + 5 H+ + 5 Phosphate + rib_ini_b2614_5 | several | - | - | -
tscr_ini_TU00414 | RNAP_32 + TU00414_DNA_act + 7 ATP C10H12N5O13P3 + 2 CTP C9H12N3O14P3 + 5 GTP C10H12N5O14P3 + 2 UTP C9H11N2O15P3 → RpoH_mono_inact + 15 Diphosphate + transcr_ini_TU00414_cplx | several | - | - | -
tscr_elo_TU00414_ini | GreA_mono + GreB_mono + Mfd_mono + NusA_mono + NusG_mono + RpoZ_mono + transcr_ini_TU00414_cplx ⇌ transcr_elo_TU00414_cplx | several | - | - | -
tscr_elo_term_TU00414 | 636 ATP C10H12N5O13P3 + 626 CTP C9H12N3O14P3 + 762 GTP C10H12N5O14P3 + transcr_elo_TU00414_cplx + 624 UTP C9H11N2O15P3 → GreA_mono_inact + GreB_mono_inact + Mfd_mono_inact + NusA_mono_inact + NusG_mono_inact + RpoZ_mono_inact + TU00414_DNA_neu + TU00414_mRNA + hRNAP_inact + 2648 Diphosphate | several | - | - | -
TU00414_DNA_act_bind | TU00414_DNA_neu → TU00414_DNA_act | several | - | - | -
TU00414_cleavage_cplx | RNase_III_dim + TU00414_mRNA ⇌ TU00414_mRNA_cleav_cplx | several | - | - | -
TU00414_cleavage | TU00414_mRNA_cleav_cplx + 100 H2O → RNase_III_dim_inact + 30 AMP C10H12N5O7P + b3178_mRNA + b3179_mRNA + 15 CMP C9H12N3O8P + 25 GMP C10H12N5O8P + 100 H+ + 29 UMP C9H11N2O9P | several | - | - | -
b3178_mRNA_CONV | b3178_mRNA → b3178_mRNA_1 | several | - | - | -
tl_ini_b3178_18_rib | b3178_mRNA_1 + 18 fmet_tRNA_met + 18 H2O + 18 rib_30_ini + 18 rib_50 → 18 IF1_inact + 18 IF2-GDP + 18 IF3_inact + 18 H+ + 18 Phosphate + rib_ini_b3178_18 | several | - | - | -
tl_ini_b3178_1_rib | b3178_mRNA_1 + fmet_tRNA_met + H2O + rib_30_ini + rib_50 → IF1_inact + IF2-GDP + IF3_inact + H+ + Phosphate + rib_ini_b3178_1 | several | - | - | -
tl_ini_b3178_37_rib | b3178_mRNA_1 + 37 fmet_tRNA_met + 37 H2O + 37 rib_30_ini + 37 rib_50 → 37 IF1_inact + 37 IF2-GDP + 37 IF3_inact + 37 H+ + 37 Phosphate + rib_ini_b3178_37 | several | - | - | -
b3179_mRNA_CONV | b3179_mRNA → b3179_mRNA_1 | several | - | - | -
tl_ini_b3179_12_rib | b3179_mRNA_1 + 12 fmet_tRNA_met + 12 H2O + 12 rib_30_ini + 12 rib_50 → 12 IF1_inact + 12 IF2-GDP + 12 IF3_inact + 12 H+ + 12 Phosphate + rib_ini_b3179_12 | several | - | - | -
tl_ini_b3179_1_rib | b3179_mRNA_1 + fmet_tRNA_met + H2O + rib_30_ini + rib_50 → IF1_inact + IF2-GDP + IF3_inact + H+ + Phosphate + rib_ini_b3179_1 | several | - | - | -
tl_ini_b3179_6_rib | b3179_mRNA_1 + 6 fmet_tRNA_met + 6 H2O + 6 rib_30_ini + 6 rib_50 → 6 IF1_inact + 6 IF2-GDP + 6 IF3_inact + 6 H+ + 6 Phosphate + rib_ini_b3179_6 | several | - | - | -
tscr_ini_TU00417 | RNAP_32 + TU00417_DNA_act + 7 ATP C10H12N5O13P3 + 4 GTP C10H12N5O14P3 + 5 UTP C9H11N2O15P3 → RpoH_mono_inact + 15 Diphosphate + transcr_ini_TU00417_cplx | several | - | - | -
tscr_elo_TU00417_ini_rho_dep | GreA_mono + GreB_mono + Mfd_mono + NusA_mono + NusG_mono + Rho_hexa + RpoZ_mono + transcr_ini_TU00417_cplx ⇌ transcr_elo_TU00417_cplx | several | - | - | -
tscr_elo_term_TU00417_rho_dep | 840 ATP C10H12N5O13P3 + 774 CTP C9H12N3O14P3 + 868 GTP C10H12N5O14P3 + 3 H2O + transcr_elo_TU00417_cplx + 641 UTP C9H11N2O15P3 → GreA_mono_inact + GreB_mono_inact + Mfd_mono_inact + NusA_mono_inact + NusG_mono_inact + Rho_hexa_inact + RpoZ_mono_inact + TU00417_DNA_neu + TU00417_mRNA + 3 ADP C10H12N5O10P2 + 3 H+ + hRNAP_inact + 3 Phosphate + 3120 Diphosphate | several | - | - | -
TU00417_DNA_act_bind | TU00417_DNA_neu → TU00417_DNA_act | several | - | - | -
TU00417_cleavage_cplx | RNase_III_dim + TU00417_mRNA ⇌ TU00417_mRNA_cleav_cplx | several | - | - | -
TU00417_cleavage | TU00417_mRNA_cleav_cplx + 89 H2O → RNase_III_dim_inact + 25 AMP C10H12N5O7P + b0014_v1_mRNA + b0015_v1_mRNA + 21 CMP C9H12N3O8P + 21 GMP C10H12N5O8P + 89 H+ + 21 UMP C9H11N2O9P | several | - | - | -
b0014_v1_mRNA_CONV | b0014_v1_mRNA → b0014_mRNA_1 | several | - | - | -
b0015_v1_mRNA_CONV | b0015_v1_mRNA → b0015_mRNA_1 | several | - | - | -
tscr_ini_TU00418 | RNAP_32 + TU00418_DNA_act + 7 ATP C10H12N5O13P3 + 4 GTP C10H12N5O14P3 + 5 UTP C9H11N2O15P3 → RpoH_mono_inact + 15 Diphosphate + transcr_ini_TU00418_cplx | several | - | - | -
tscr_elo_TU00418_ini_rho_dep | GreA_mono + GreB_mono + Mfd_mono + NusA_mono + NusG_mono + Rho_hexa + RpoZ_mono + transcr_ini_TU00418_cplx ⇌ transcr_elo_TU00418_cplx | several | - | - | -
tscr_elo_term_TU00418_rho_dep | 840 ATP C10H12N5O13P3 + 774 CTP C9H12N3O14P3 + 868 GTP C10H12N5O14P3 + 3 H2O + transcr_elo_TU00418_cplx + 641 UTP C9H11N2O15P3 → GreA_mono_inact + GreB_mono_inact + Mfd_mono_inact + NusA_mono_inact + NusG_mono_inact + Rho_hexa_inact + RpoZ_mono_inact + TU00418_DNA_neu + TU00418_mRNA + 3 ADP C10H12N5O10P2 + 3 H+ + hRNAP_inact + 3 Phosphate + 3120 Diphosphate | several | - | - | -
TU00418_DNA_act_bind | TU00418_DNA_neu → TU00418_DNA_act | several | - | - | -
TU00418_cleavage_cplx | RNase_III_dim + TU00418_mRNA ⇌ TU00418_mRNA_cleav_cplx | several | - | - | -
TU00418_cleavage | TU00418_mRNA_cleav_cplx + 89 H2O → RNase_III_dim_inact + 25 AMP C10H12N5O7P + b0014_mRNA + b0015_mRNA + 21 CMP C9H12N3O8P + 21 GMP C10H12N5O8P + 89 H+ + 21 UMP C9H11N2O9P | several | - | - | -
b0014_mRNA_CONV | b0014_mRNA → b0014_mRNA_1 | several | - | - | -
b0015_mRNA_CONV | b0015_mRNA → b0015_mRNA_1 | several | - | - | -
tscr_ini_TU00436 | RNAP_32 + TU00436_DNA_act + 6 ATP C10H12N5O13P3 + 5 CTP C9H12N3O14P3 + 4 GTP C10H12N5O14P3 + UTP C9H11N2O15P3 → RpoH_mono_inact + 15 Diphosphate + transcr_ini_TU00436_cplx | several | - | - | -
tscr_elo_TU00436_ini | GreA_mono + GreB_mono + Mfd_mono + NusA_mono + NusG_mono + RpoZ_mono + transcr_ini_TU00436_cplx ⇌ transcr_elo_TU00436_cplx | several | - | - | -
tscr_elo_term_TU00436 | 496 ATP C10H12N5O13P3 + 472 CTP C9H12N3O14P3 + 495 GTP C10H12N5O14P3 + transcr_elo_TU00436_cplx + 363 UTP C9H11N2O15P3 → GreA_mono_inact + GreB_mono_inact + Mfd_mono_inact + NusA_mono_inact + NusG_mono_inact + RpoZ_mono_inact + TU00436_DNA_neu + b3067_v2_mRNA + hRNAP_inact + 1826 Diphosphate | several | - | - | -
TU00436_DNA_act_bind | TU00436_DNA_neu → TU00436_DNA_act | several | - | - | -
b3067_v2_mRNA_CONV | b3067_v2_mRNA → b3067_mRNA_1 | several | - | - | -
tl_ini_b3067_18_rib | b3067_mRNA_1 + 18 fmet_tRNA_met + 18 H2O + 18 rib_30_ini + 18 rib_50 → 18 IF1_inact + 18 IF2-GDP + 18 IF3_inact + 18 H+ + 18 Phosphate + rib_ini_b3067_18 | several | - | - | -
tl_ini_b3067_1_rib | b3067_mRNA_1 + fmet_tRNA_met + H2O + rib_30_ini + rib_50 → IF1_inact + IF2-GDP + IF3_inact + H+ + Phosphate + rib_ini_b3067_1 | several | - | - | -
tl_ini_b3067_36_rib | b3067_mRNA_1 + 36 fmet_tRNA_met + 36 H2O + 36 rib_30_ini + 36 rib_50 → 36 IF1_inact + 36 IF2-GDP + 36 IF3_inact + 36 H+ + 36 Phosphate + rib_ini_b3067_36 | several | - | - | -
tscr_ini_TU00438 | RNAP_32 + TU00438_DNA_act + 6 ATP C10H12N5O13P3 + 5 CTP C9H12N3O14P3 + 4 GTP C10H12N5O14P3 + UTP C9H11N2O15P3 → RpoH_mono_inact + 15 Diphosphate + transcr_ini_TU00438_cplx | several | - | - | -
tscr_elo_TU00438_ini | GreA_mono + GreB_mono + Mfd_mono + NusA_mono + NusG_mono + RpoZ_mono + transcr_ini_TU00438_cplx ⇌ transcr_elo_TU00438_cplx | several | - | - | -
tscr_elo_term_TU00438 | 496 ATP C10H12N5O13P3 + 472 CTP C9H12N3O14P3 + 495 GTP C10H12N5O14P3 + transcr_elo_TU00438_cplx + 363 UTP C9H11N2O15P3 → GreA_mono_inact + GreB_mono_inact + Mfd_mono_inact + NusA_mono_inact + NusG_mono_inact + RpoZ_mono_inact + TU00438_DNA_neu + b3067_mRNA + hRNAP_inact + 1826 Diphosphate | several | - | - | -
TU00438_DNA_act_bind | TU00438_DNA_neu → TU00438_DNA_act | several | - | - | -
b3067_mRNA_CONV | b3067_mRNA → b3067_mRNA_1 | several | - | - | -
RNAP38_FORM | RpoS_mono + hRNAP ⇌ RNAP_38 | several | - | - | -
tscr_ini_TU0-1181_stab | RNAP_38 + TU0-1181_DNA_act + 7 ATP C10H12N5O13P3 + 4 GTP C10H12N5O14P3 + 5 UTP C9H11N2O15P3 → RpoS_mono_inact + 15 Diphosphate + transcr_ini_TU0-1181_cplx | several | - | - | -
RpoS_mono_RECYCL | RpoS_mono_inact → RpoS_mono | several | - | - | -
tscr_ini_TU0-1201 | RNAP_38 + TU0-1201_DNA_act + 6 ATP C10H12N5O13P3 + 2 CTP C9H12N3O14P3 + 3 GTP C10H12N5O14P3 + 5 UTP C9H11N2O15P3 → RpoS_mono_inact + 15 Diphosphate + transcr_ini_TU0-1201_cplx | several | - | - | -
tscr_elo_TU0-1201_ini_rho_dep | GreA_mono + GreB_mono + Mfd_mono + NusA_mono + NusG_mono + Rho_hexa + RpoZ_mono + transcr_ini_TU0-1201_cplx ⇌ transcr_elo_TU0-1201_cplx | several | - | - | -
tscr_elo_term_TU0-1201_rho_dep | 315 ATP C10H12N5O13P3 + 335 CTP C9H12N3O14P3 + 376 GTP C10H12N5O14P3 + 3 H2O + transcr_elo_TU0-1201_cplx + 305 UTP C9H11N2O15P3 → GreA_mono_inact + GreB_mono_inact + Mfd_mono_inact + NusA_mono_inact + NusG_mono_inact + Rho_hexa_inact + RpoZ_mono_inact + TU0-1201_DNA_neu + 3 ADP C10H12N5O10P2 + b1761_mRNA + 3 H+ + hRNAP_inact + 3 Phosphate + 1328 Diphosphate | several | - | - | -
TU0-1201_DNA_act_bind | TU0-1201_DNA_neu → TU0-1201_DNA_act | several | - | - | -
b1761_mRNA_CONV | b1761_mRNA → b1761_mRNA_1 | several | - | - | -
tl_ini_b1761_13_rib | b1761_mRNA_1 + 13 fmet_tRNA_met + 13 H2O + 13 rib_30_ini + 13 rib_50 → 13 IF1_inact + 13 IF2-GDP + 13 IF3_inact + 13 H+ + 13 Phosphate + rib_ini_b1761_13 | several | - | - | -
tl_ini_b1761_1_rib | b1761_mRNA_1 + fmet_tRNA_met + H2O + rib_30_ini + rib_50 → IF1_inact + IF2-GDP + IF3_inact + H+ + Phosphate + rib_ini_b1761_1 | several | - | - | -
tl_ini_b1761_26_rib | b1761_mRNA_1 + 26 fmet_tRNA_met + 26 H2O + 26 rib_30_ini + 26 rib_50 → 26 IF1_inact + 26 IF2-GDP + 26 IF3_inact + 26 H+ + 26 Phosphate + rib_ini_b1761_26 | several | - | - | -
tscr_ini_TU0-1461 | RNAP_38 + TU0-1461_DNA_act + 5 ATP C10H12N5O13P3 + 4 CTP C9H12N3O14P3 + 2 GTP C10H12N5O14P3 + 5 UTP C9H11N2O15P3 → RpoS_mono_inact + 15 Diphosphate + transcr_ini_TU0-1461_cplx | several | - | - | -
tscr_elo_TU0-1461_ini_rho_dep | GreA_mono + GreB_mono + Mfd_mono + NusA_mono + NusG_mono + Rho_hexa + RpoZ_mono + transcr_ini_TU0-1461_cplx ⇌ transcr_elo_TU0-1461_cplx | several | - | - | -
tscr_elo_term_TU0-1461_rho_dep | 270 ATP C10H12N5O13P3 + 309 CTP C9H12N3O14P3 + 350 GTP C10H12N5O14P3 + 3 H2O + transcr_elo_TU0-1461_cplx + 345 UTP C9H11N2O15P3 → GreA_mono_inact + GreB_mono_inact + Mfd_mono_inact + NusA_mono_inact + NusG_mono_inact + Rho_hexa_inact + RpoZ_mono_inact + TU0-1461_DNA_neu + 3 ADP C10H12N5O10P2 + b3528_mRNA + 3 H+ + hRNAP_inact + 3 Phosphate + 1271 Diphosphate | several | - | - | -
TU0-1461_DNA_act_bind | TU0-1461_DNA_neu → TU0-1461_DNA_act | several | - | - | -
b3528_mRNA_CONV | b3528_mRNA → b3528_mRNA_1 | several | - | - | -
tl_ini_b3528_12_rib | b3528_mRNA_1 + 12 fmet_tRNA_met + 12 H2O + 12 rib_30_ini + 12 rib_50 → 12 IF1_inact + 12 IF2-GDP + 12 IF3_inact + 12 H+ + 12 Phosphate + rib_ini_b3528_12 | several | - | - | -
tl_ini_b3528_1_rib | b3528_mRNA_1 + fmet_tRNA_met + H2O + rib_30_ini + rib_50 → IF1_inact + IF2-GDP + IF3_inact + H+ + Phosphate + rib_ini_b3528_1 | several | - | - | -
tl_ini_b3528_25_rib | b3528_mRNA_1 + 25 fmet_tRNA_met + 25 H2O + 25 rib_30_ini + 25 rib_50 → 25 IF1_inact + 25 IF2-GDP + 25 IF3_inact + 25 H+ + 25 Phosphate + rib_ini_b3528_25 | several | - | - | -
tscr_ini_TU0-5501 | RNAP_38 + TU0-5501_DNA_act + 5 ATP C10H12N5O13P3 + 4 CTP C9H12N3O14P3 + 3 GTP C10H12N5O14P3 + 4 UTP C9H11N2O15P3 → RpoS_mono_inact + 15 Diphosphate + transcr_ini_TU0-5501_cplx | several | - | - | -
tscr_elo_TU0-5501_ini_rho_dep | GreA_mono + GreB_mono + Mfd_mono + NusA_mono + NusG_mono + Rho_hexa + RpoZ_mono + transcr_ini_TU0-5501_cplx ⇌ transcr_elo_TU0-5501_cplx | several | - | - | -
tscr_elo_term_TU0-5501_rho_dep | 332 ATP C10H12N5O13P3 + 333 CTP C9H12N3O14P3 + 367 GTP C10H12N5O14P3 + 3 H2O + transcr_elo_TU0-5501_cplx + 299 UTP C9H11N2O15P3 → GreA_mono_inact + GreB_mono_inact + Mfd_mono_inact + NusA_mono_inact + NusG_mono_inact + Rho_hexa_inact + RpoZ_mono_inact + TU0-5501_DNA_neu + 3 ADP C10H12N5O10P2 + b3172_mRNA + 3 H+ + hRNAP_inact + 3 Phosphate + 1328 Diphosphate | several | - | - | -
TU0-5501_DNA_act_bind | TU0-5501_DNA_neu → TU0-5501_DNA_act | several | - | - | -
b3172_mRNA_CONV | b3172_mRNA → b3172_mRNA_1 | several | - | - | -
tl_ini_b3172_13_rib | b3172_mRNA_1 + 13 fmet_tRNA_met + 13 H2O + 13 rib_30_ini + 13 rib_50 → 13 IF1_inact + 13 IF2-GDP + 13 IF3_inact + 13 H+ + 13 Phosphate + rib_ini_b3172_13 | several | - | - | -
tl_ini_b3172_1_rib | b3172_mRNA_1 + fmet_tRNA_met + H2O + rib_30_ini + rib_50 → IF1_inact + IF2-GDP + IF3_inact + H+ + Phosphate + rib_ini_b3172_1 | several | - | - | -
tl_ini_b3172_26_rib | b3172_mRNA_1 + 26 fmet_tRNA_met + 26 H2O + 26 rib_30_ini + 26 rib_50 → 26 IF1_inact + 26 IF2-GDP + 26 IF3_inact + 26 H+ + 26 Phosphate + rib_ini_b3172_26 | several | - | - | -
tscr_ini_TU0-6506 | RNAP_38 + TU0-6506_DNA_act + 7 ATP C10H12N5O13P3 + 3 CTP C9H12N3O14P3 + 3 GTP C10H12N5O14P3 + 3 UTP C9H11N2O15P3 → RpoS_mono_inact + 15 Diphosphate + transcr_ini_TU0-6506_cplx | several | - | - | -
tscr_elo_TU0-6506_ini_rho_dep | GreA_mono + GreB_mono + Mfd_mono + NusA_mono + NusG_mono + Rho_hexa + RpoZ_mono + transcr_ini_TU0-6506_cplx ⇌ transcr_elo_TU0-6506_cplx | several | - | - | -
tscr_elo_term_TU0-6506_rho_dep | 278 ATP C10H12N5O13P3 + 310 CTP C9H12N3O14P3 + 382 GTP C10H12N5O14P3 + 3 H2O + transcr_elo_TU0-6506_cplx + 292 UTP C9H11N2O15P3 → GreA_mono_inact + GreB_mono_inact + Mfd_mono_inact + NusA_mono_inact + NusG_mono_inact + Rho_hexa_inact + RpoZ_mono_inact + TU0-6506_DNA_neu + 3 ADP C10H12N5O10P2 + b2514_mRNA + 3 H+ + hRNAP_inact + 3 Phosphate + 1259 Diphosphate | several | - | - | -
TU0-6506_DNA_act_bind | TU0-6506_DNA_neu → TU0-6506_DNA_act | several | - | - | -
b2514_mRNA_CONV | b2514_mRNA → b2514_mRNA_1 | several | - | - | -
tl_ini_b2514_12_rib | b2514_mRNA_1 + 12 fmet_tRNA_met + 12 H2O + 12 rib_30_ini + 12 rib_50 → 12 IF1_inact + 12 IF2-GDP + 12 IF3_inact + 12 H+ + 12 Phosphate + rib_ini_b2514_12 | several | - | - | -
tl_ini_b2514_1_rib | b2514_mRNA_1 + fmet_tRNA_met + H2O + rib_30_ini + rib_50 → IF1_inact + IF2-GDP + IF3_inact + H+ + Phosphate + rib_ini_b2514_1 | several | - | - | -
tl_ini_b2514_24_rib | b2514_mRNA_1 + 24 fmet_tRNA_met + 24 H2O + 24 rib_30_ini + 24 rib_50 → 24 IF1_inact + 24 IF2-GDP + 24 IF3_inact + 24 H+ + 24 Phosphate + rib_ini_b2514_24 | several | - | - | -
tscr_ini_TU0-6687 | RNAP_38 + TU0-6687_DNA_act + 9 ATP C10H12N5O13P3 + CTP C9H12N3O14P3 + 3 GTP C10H12N5O14P3 + 3 UTP C9H11N2O15P3 → RpoS_mono_inact + 15 Diphosphate + transcr_ini_TU0-6687_cplx | several | - | - | -
tscr_elo_TU0-6687_ini | GreA_mono + GreB_mono + Mfd_mono + NusA_mono + NusG_mono + RpoZ_mono + transcr_ini_TU0-6687_cplx ⇌ transcr_elo_TU0-6687_cplx | several | - | - | -
tscr_elo_term_TU0-6687 | 699 ATP C10H12N5O13P3 + 758 CTP C9H12N3O14P3 + 797 GTP C10H12N5O14P3 + transcr_elo_TU0-6687_cplx + 586 UTP C9H11N2O15P3 → GreA_mono_inact + GreB_mono_inact + Mfd_mono_inact + NusA_mono_inact + NusG_mono_inact + RpoZ_mono_inact + TU0-6687_DNA_neu + b4258_mRNA + hRNAP_inact + 2840 Diphosphate | several | - | - | -
TU0-6687_DNA_act_bind | TU0-6687_DNA_neu → TU0-6687_DNA_act | several | - | - | -
b4258_mRNA_CONV | b4258_mRNA → b4258_mRNA_1 | several | - | - | -
tl_ini_b4258_1_rib | b4258_mRNA_1 + fmet_tRNA_met + H2O + rib_30_ini + rib_50 → IF1_inact + IF2-GDP + IF3_inact + H+ + Phosphate + rib_ini_b4258_1 | several | - | - | -
tl_ini_b4258_27_rib | b4258_mRNA_1 + 27 fmet_tRNA_met + 27 H2O + 27 rib_30_ini + 27 rib_50 → 27 IF1_inact + 27 IF2-GDP + 27 IF3_inact + 27 H+ + 27 Phosphate + rib_ini_b4258_27 | several | - | - | -
tl_ini_b4258_55_rib | b4258_mRNA_1 + 55 fmet_tRNA_met + 55 H2O + 55 rib_30_ini + 55 rib_50 → 55 IF1_inact + 55 IF2-GDP + 55 IF3_inact + 55 H+ + 55 Phosphate + rib_ini_b4258_55 | several | - | - | -
tscr_ini_TU0-8181 | RNAP_38 + TU0-8181_DNA_act + 5 ATP C10H12N5O13P3 + 2 CTP C9H12N3O14P3 + 3 GTP C10H12N5O14P3 + 6 UTP C9H11N2O15P3 → RpoS_mono_inact + 15 Diphosphate + transcr_ini_TU0-8181_cplx | several | - | - | -
tscr_elo_TU0-8181_ini_rho_dep | GreA_mono + GreB_mono + Mfd_mono + NusA_mono + NusG_mono + Rho_hexa + RpoZ_mono + transcr_ini_TU0-8181_cplx ⇌ transcr_elo_TU0-8181_cplx | several | - | - | -
tscr_elo_term_TU0-8181_rho_dep | 231 ATP C10H12N5O13P3 + 239 CTP C9H12N3O14P3 + 259 GTP C10H12N5O14P3 + 3 H2O + transcr_elo_TU0-8181_cplx + 188 UTP C9H11N2O15P3 → GreA_mono_inact + GreB_mono_inact + Mfd_mono_inact + NusA_mono_inact + NusG_mono_inact + Rho_hexa_inact + RpoZ_mono_inact + TU0-8181_DNA_neu + 3 ADP C10H12N5O10P2 + b1723_mRNA + 3 H+ + hRNAP_inact + 3 Phosphate + 914 Diphosphate | several | - | - | -
TU0-8181_DNA_act_bind | TU0-8181_DNA_neu → TU0-8181_DNA_act | several | - | - | -
b1723_mRNA_CONV | b1723_mRNA → b1723_mRNA_1 | several | - | - | -
tl_ini_b1723_18_rib | b1723_mRNA_1 + 18 fmet_tRNA_met + 18 H2O + 18 rib_30_ini + 18 rib_50 → 18 IF1_inact + 18 IF2-GDP + 18 IF3_inact + 18 H+ + 18 Phosphate + rib_ini_b1723_18 | several | - | - | -
tl_ini_b1723_1_rib | b1723_mRNA_1 + fmet_tRNA_met + H2O + rib_30_ini + rib_50 → IF1_inact + IF2-GDP + IF3_inact + H+ + Phosphate + rib_ini_b1723_1 | several | - | - | -
tl_ini_b1723_9_rib | b1723_mRNA_1 + 9 fmet_tRNA_met + 9 H2O + 9 rib_30_ini + 9 rib_50 → 9 IF1_inact + 9 IF2-GDP + 9 IF3_inact + 9 H+ + 9 Phosphate + rib_ini_b1723_9 | several | - | - | -
tscr_ini_TU00106 | RNAP_38 + TU00106_DNA_act + 7 ATP C10H12N5O13P3 + 2 CTP C9H12N3O14P3 + 4 GTP C10H12N5O14P3 + 3 UTP C9H11N2O15P3 → RpoS_mono_inact + 15 Diphosphate + transcr_ini_TU00106_cplx | several | - | - | -
tscr_elo_TU00106_ini_rho_dep | GreA_mono + GreB_mono + Mfd_mono + NusA_mono + NusG_mono + Rho_hexa + RpoZ_mono + transcr_ini_TU00106_cplx ⇌ transcr_elo_TU00106_cplx | several | - | - | -
tscr_elo_term_TU00106_rho_dep | 309 ATP C10H12N5O13P3 + 333 CTP C9H12N3O14P3 + 312 GTP C10H12N5O14P3 + 3 H2O + transcr_elo_TU00106_cplx + 317 UTP C9H11N2O15P3 → GreA_mono_inact + GreB_mono_inact + Mfd_mono_inact + NusA_mono_inact + NusG_mono_inact + Rho_hexa_inact + RpoZ_mono_inact + TU00106_DNA_neu + 3 ADP C10H12N5O10P2 + b0720_v1_mRNA + 3 H+ + hRNAP_inact + 3 Phosphate + 1268 Diphosphate | several | - | - | -
TU00106_DNA_act_bind | TU00106_DNA_neu → TU00106_DNA_act | several | - | - | -
b0720_v1_mRNA_CONV | b0720_v1_mRNA → b0720_mRNA_1 | several | - | - | -
tl_ini_b0720_12_rib | b0720_mRNA_1 + 12 fmet_tRNA_met + 12 H2O + 12 rib_30_ini + 12 rib_50 → 12 IF1_inact + 12 IF2-GDP + 12 IF3_inact + 12 H+ + 12 Phosphate + rib_ini_b0720_12 | several | - | - | -
tl_ini_b0720_1_rib | b0720_mRNA_1 + fmet_tRNA_met + H2O + rib_30_ini + rib_50 → IF1_inact + IF2-GDP + IF3_inact + H+ + Phosphate + rib_ini_b0720_1 | several | - | - | -
tl_ini_b0720_25_rib | b0720_mRNA_1 + 25 fmet_tRNA_met + 25 H2O + 25 rib_30_ini + 25 rib_50 → 25 IF1_inact + 25 IF2-GDP + 25 IF3_inact + 25 H+ + 25 Phosphate + rib_ini_b0720_25 | several | - | - | -
tscr_ini_TU00198 | RNAP_38 + TU00198_DNA_act + 4 ATP C10H12N5O13P3 + 2 CTP C9H12N3O14P3 + 4 GTP C10H12N5O14P3 + 6 UTP C9H11N2O15P3 → RpoS_mono_inact + 15 Diphosphate + transcr_ini_TU00198_cplx | several | - | - | -
tscr_elo_TU00198_ini_rho_dep | GreA_mono + GreB_mono + Mfd_mono + NusA_mono + NusG_mono + Rho_hexa + RpoZ_mono + transcr_ini_TU00198_cplx ⇌ transcr_elo_TU00198_cplx | several | - | - | -
tscr_elo_term_TU00198_rho_dep | 679 ATP C10H12N5O13P3 + 688 CTP C9H12N3O14P3 + 661 GTP C10H12N5O14P3 + 3 H2O + transcr_elo_TU00198_cplx + 635 UTP C9H11N2O15P3 → GreA_mono_inact + GreB_mono_inact + Mfd_mono_inact + NusA_mono_inact + NusG_mono_inact + Rho_hexa_inact + RpoZ_mono_inact + TU00198_DNA_neu + 3 ADP C10H12N5O10P2 + b1241_v1_mRNA + 3 H+ + hRNAP_inact + 3 Phosphate + 2660 Diphosphate | several | - | - | -
TU00198_DNA_act_bind | TU00198_DNA_neu → TU00198_DNA_act | several | - | - | -
b1241_v1_mRNA_CONV | b1241_v1_mRNA → b1241_mRNA_1 | several | - | - | -
tl_ini_b1241_1_rib | b1241_mRNA_1 + fmet_tRNA_met + H2O + rib_30_ini + rib_50 → IF1_inact + IF2-GDP + IF3_inact + H+ + Phosphate + rib_ini_b1241_1 | several | - | - | -
tl_ini_b1241_26_rib | b1241_mRNA_1 + 26 fmet_tRNA_met + 26 H2O + 26 rib_30_ini + 26 rib_50 → 26 IF1_inact + 26 IF2-GDP + 26 IF3_inact + 26 H+ + 26 Phosphate + rib_ini_b1241_26 | several | - | - | -
tl_ini_b1241_52_rib | b1241_mRNA_1 + 52 fmet_tRNA_met + 52 H2O + 52 rib_30_ini + 52 rib_50 → 52 IF1_inact + 52 IF2-GDP + 52 IF3_inact + 52 H+ + 52 Phosphate + rib_ini_b1241_52 | several | - | - | -